Cardiolipin Biosynthesis CL(18:2(9Z,12Z)/14:0/18:4(6Z,9Z,12Z,15Z)/16:1(9Z)) (SMP0216712)

Organism: Homo sapiens
Category: Metabolic

Summary:
Cardiolipin (CL) is an important component of the inner mitochondrial membrane where it constitutes about 20% of the total lipid composition. It is essential for the optimal function of numerous enzymes that are involved in mitochondrial energy metabolism (Wikipedia). Cardiolipin biosynthesis occurs mainly in the mitochondria, but there also exists an alternative synthesis route for CDP-diacylglycerol that takes place in the endoplasmic reticulum. This second route may supplement this pathway. All membrane-localized enzymes are coloured dark green in the image. First, dihydroxyacetone phosphate (or glycerone phosphate) from glycolysis is used by the cytosolic enzyme glycerol-3-phosphate dehydrogenase [NAD(+)] to synthesize sn-glycerol 3-phosphate. Second, the mitochondrial outer membrane enzyme glycerol-3-phosphate acyltransferase esterifies an acyl-group to the sn-1 position of sn-glycerol 3-phosphate to form 1-acyl-sn-glycerol 3-phosphate (lysophosphatidic acid or LPA). Third, the enzyme 1-acyl-sn-glycerol-3-phosphate acyltransferase converts LPA into phosphatidic acid (PA or 1,2-diacyl-sn-glycerol 3-phosphate) by esterifying an acyl-group to the sn-2 position of the glycerol backbone. PA is then transferred to the inner mitochondrial membrane to continue cardiolipin synthesis. Fourth, magnesium-dependent phosphatidate cytidylyltransferase catalyzes the conversion of PA into CDP-diacylglycerol. Fifth, CDP-diacylglycerol--glycerol-3-phosphate 3-phosphatidyltransferase synthesizes phosphatidylglycerophosphate (PGP). Sixth, phosphatidylglycerophosphatase and protein-tyrosine phosphatase dephosphorylates PGP to form phosphatidylglycerol (PG). Last, cardiolipin synthase catalyzes the synthesis of cardiolipin by transferring a phosphatidyl group from a second CDP-diacylglycerol to PG. It requires a divalent metal cation cofactor.

References:
PMID 16678169, PMID 21173190, PMID 22409430, PMID 16460752, PMID 24549054, PMID 7772607, PMID 14702039, PMID 17974005